Purine metabolism in [Clostridium] sp. CAG:417 (metagenomic species pangenome msp_0779)
Subsystem of Gut microbiome atlas model msp_0779, a genome-scale metabolic model of [Clostridium] sp. CAG:417 (metagenomic species pangenome msp_0779). It holds 44 reactions.
The model file names no subsystems; reactions are grouped by the subsystem or pathway that their identifiers have in BiGG, VMH, KEGG or MetaCyc, so a group may be only a fragment of its pathway.

1. ATP pyrophosphate-lyase (cyclizing) (rxn00065), EC 4.6.1.1
   ATP → PPi + cAMP  (cytosol)

2. ATP:AMP phosphotransferase (rxn00097), EC 2.7.4.3
   ATP + AMP ⇌ 2 ADP  (cytosol)

3. AMP phosphoribohydrolase (rxn00131), EC 3.2.2.4
   H2O + AMP ⇌ ribose-5-phosphate + Adenine  (cytosol)

4. AMP:pyrophosphate phosphoribosyltransferase (rxn00139), EC 2.4.2.7, 2.4.2.8
   PRPP + Adenine → PPi + AMP  (cytosol)

5. Adenosine ribohydrolase (rxn00927), EC 3.2.2.1, 3.2.2.7, 3.2.2.8
   H2O + Adenosine ⇌ D-Ribose + Adenine  (cytosol)

6. Guanosine ribohydrolase (rxn01226), EC 3.2.2.1, 3.2.2.8
   H2O + Guanosine ⇌ D-Ribose + Guanine  (cytosol)

7. Inosine ribohydrolase (rxn01299), EC 3.2.2.1, 3.2.2.2, 3.2.2.8
   H2O + Inosine ⇌ D-Ribose + HYXN  (cytosol)

8. Xanthosine ribohydrolase (rxn01545), EC 3.2.2.1, 3.2.2.8
   H2O + Xanthosine ⇌ D-Ribose + XAN  (cytosol)

9. XMP:pyrophosphate phosphoribosyltransferase (rxn01544), EC 2.4.2.22, 2.4.2.8
   PRPP + XAN → PPi + XMP  (cytosol)

10. IMP:NAD+ oxidoreductase (rxn00834), EC 1.1.1.205
   H2O + NAD + IMP ⇌ NADH + H+ + XMP  (cytosol)

11. Xanthosine-5'-phosphate:L-glutamine amido-ligase (AMP-forming) (rxn00917), EC 6.3.5.2
   H2O + ATP + L-Glutamine + XMP → PPi + AMP + L-Glutamate + H+ + GMP  (cytosol)

12. ATP:(d)GMP phosphotransferase (rxn00239), EC 2.7.4.8
   ATP + GMP ⇌ ADP + GDP  (cytosol)

13. Xanthosine:orthophosphate ribosyltransferase (rxn01649), EC 2.4.2.1
   Phosphate + H+ + Xanthosine ⇌ XAN + Ribose 1-phosphate  (cytosol)

14. Adenosine:orthophosphate ribosyltransferase (rxn01138), EC 2.4.2.1
   Phosphate + H+ + Adenosine ⇌ Adenine + Ribose 1-phosphate  (cytosol)

15. Deoxyadenosine:orthophosphate ribosyltransferase (rxn01859), EC 2.4.2.1, 2.4.2.4
   Phosphate + H+ + Deoxyadenosine ⇌ Adenine + deoxyribose-1-phosphate  (cytosol)

16. Deoxyguanosine:orthophosphate ribosyltransferase (rxn01446), EC 2.4.2.1, 2.4.2.4
   Phosphate + H+ + Deoxyguanosine ⇌ Guanine + deoxyribose-1-phosphate  (cytosol)

17. GMP:pyrophosphate phosphoribosyltransferase (rxn00915), EC 2.4.2.7, 2.4.2.8, 2.4.2.22
   PRPP + Guanine → PPi + GMP  (cytosol)

18. Guanine aminohydrolase (rxn01225), EC 3.5.4.3
   H2O + H+ + Guanine → NH3 + XAN  (cytosol)

19. guanosine:orthophosphate ribosyltransferase (rxn01548), EC 2.4.2.1, 2.4.2.15
   Phosphate + H+ + Guanosine ⇌ Guanine + Ribose 1-phosphate  (cytosol)

20. inosine:orthophosphate ribosyltransferase (rxn01358), EC 2.4.2.1, 2.4.2.15
   Phosphate + H+ + Inosine ⇌ HYXN + Ribose 1-phosphate  (cytosol)

21. IMP:pyrophosphate phosphoribosyltransferase (rxn00836), EC 2.4.2.8
   PRPP + HYXN → PPi + IMP  (cytosol)

22. Deoxyinosine:orthophosphate ribosyltransferase (rxn01985), EC 2.4.2.1, 2.4.2.4
   Phosphate + H+ + Deoxyinosine ⇌ HYXN + deoxyribose-1-phosphate  (cytosol)

23. P1,P4-Bis(5'-adenosyl) tetraphosphate nucleotidohydrolase (rxn00133), EC 3.6.1.17
   H2O + AppppA → ATP + AMP  (cytosol)

24. ATP:GTP 3'-pyrophosphotransferase (rxn00303), EC 2.7.6.5
   ATP + GTP → AMP + Guanosine 5'-triphosphate,3'-diphosphate  (cytosol)

25. GTP:pyruvate O2-phosphotransferase (rxn00304), EC 2.7.1.40
   GDP + Phosphoenolpyruvate → Pyruvate + GTP  (cytosol)

26. GTP pyrophosphate-lyase (cyclizing) (rxn00307), EC 4.6.1.1, 4.6.1.2
   GTP → PPi + cGMP  (cytosol)

27. ADPribose ribophosphohydrolase (rxn00775), EC 3.6.1.13
   H2O + ADPribose → AMP + ribose-5-phosphate  (cytosol)

28. 5-Phosphoribosylamine:pyrophosphate phosphoribosyltransferase (rxn00790), EC 2.4.2.14
   H2O + L-Glutamine + PRPP → PPi + L-Glutamate + 5-Phosphoribosylamine  (cytosol)

29. 5-Phospho-D-ribosylamine:glycine ligase (ADP-forming) (rxn02895), EC 6.3.4.13
   ATP + Glycine + 5-Phosphoribosylamine → ADP + Phosphate + H+ + GAR  (cytosol)

30. N6-(1,2-Dicarboxyethyl)AMP AMP-lyase (rxn00800), EC 4.3.2.2
   Adenylosuccinate ⇌ AMP + Fumarate  (cytosol)

31. 1-(5'-Phosphoribosyl)-5-amino-4-(N-succinocarboxamide)-imidazole (rxn03136), EC 4.3.2.2
   SAICAR ⇌ Fumarate + AICAR  (cytosol)

32. dGTP triphosphohydrolase (rxn01352), EC 3.1.5.1
   H+ + Deoxyguanosine + Triphosphate → H2O + dGTP  (cytosol)

33. ATP:(d)GMP phosphotransferase (rxn01509), EC 2.7.4.12, 2.7.4.8
   ATP + dGMP ⇌ ADP + dGDP  (cytosol)

34. dATP:pyruvate O2-phosphotransferase (rxn01354), EC 2.7.1.40
   Phosphoenolpyruvate + dGDP → Pyruvate + dGTP  (cytosol)

35. Deoxyadenosine aminohydrolase (rxn01858), EC 3.5.4.4
   H2O + H+ + Deoxyadenosine → NH3 + Deoxyinosine  (cytosol)

36. 2',3'-Cyclic AMP 3'-nucleotidohydrolase (rxn02521), EC 3.1.4.16
   H2O + 2',3'-Cyclic AMP → 3'-AMP  (cytosol)

37. 3'-Adenosine monophosphate phosphohydrolase (rxn01139), EC 3.1.3.6
   H2O + 3'-AMP → Phosphate + H+ + Adenosine  (cytosol)

38. Adenosine aminohydrolase (rxn01137), EC 3.5.4.4
   H2O + H+ + Adenosine → NH3 + Inosine  (cytosol)

39. 5'-Phosphoribosylformylglycinamide:L-glutamine amido-ligase (rxn03084), EC 6.3.5.3
   H2O + ATP + L-Glutamine + N-Formyl-GAR → ADP + Phosphate + L-Glutamate + H+ + 5'-Phosphoribosylformylglycinamidine  (cytosol)

40. 2-(Formamido)-N1-(5-phosphoribosyl)acetamidine cyclo-ligase (rxn02937), EC 6.3.3.1
   ATP + 5'-Phosphoribosylformylglycinamidine ⇌ ADP + Phosphate + H+ + AIR  (cytosol)

41. 1-(5-Phosphoribosyl)-5-amino-4-carboxyimidazole:L-aspartate ligase (rxn03147), EC 6.3.2.6
   ATP + L-Aspartate + 5'-Phosphoribosyl-4-carboxy-5-aminoimidazole → ADP + Phosphate + 2 H+ + SAICAR  (cytosol)

42. 2',3'-Cyclic GMP 3'-nucleotidohydrolase (rxn03483), EC 3.1.4.16
   H2O + 2',3'-Cyclic GMP → Gp  (cytosol)

43. Guanosine 3'-phosphate phosphohydrolase (rxn01549), EC 3.1.3.6
   H2O + Gp → Phosphate + H+ + Guanosine  (cytosol)

44. Ribonucleotide reductase: GTP (rxn05234), EC 1.17.4.2
   GTP + trdrd → H2O + dGTP + trdox  (cytosol)